Path2Models BMID000000141004: Carbon fixation in photosynthetic organisms
Organism: Corynebacterium pseudotuberculosis P54B96
17 reactions and 15 genes.
The model assigns no subsystems; reactions are grouped by the KEGG pathway of their KEGG reaction, so a group may be only a fragment of its pathway. Arrows are two-way because the pipeline did not curate directions.

- D-fructofuranose 1,6-bisphosphate(4-) <=> D-glyceraldehyde 3-phosphate + glycerone phosphate in the intracellular. D-fructose-1,6-bisphosphate D-glyceraldehyde-3-phosphate-lyase (glycerone-phosphate-forming) (EC 4.1.2.13), encoded by CpP54B96_1891.
- H(+) + NADH(2-) + 3-phosphonato-D-glyceroyl phosphate(4-) <=> D-glyceraldehyde 3-phosphate + NAD(+) + phosphate in the intracellular. D-glyceraldehyde-3-phosphate:NAD+ oxidoreductase (phosphorylating) (EC 1.2.1.12, 1.2.1.13, 1.2.1.59), encoded by CpP54B96_0705 or CpP54B96_1126.
- glycerone phosphate <=> D-glyceraldehyde 3-phosphate in the intracellular. D-glyceraldehyde-3-phosphate aldose-ketose-isomerase (EC 5.3.1.1), encoded by CpP54B96_1124.
- sedoheptulose 7-phosphate(2-) + D-glyceraldehyde 3-phosphate <=> D-xylulose 5-phosphate(2-) + D-ribose 5-phosphate in the intracellular. Sedoheptulose-7-phosphate:D-glyceraldehyde-3-phosphate glycolaldehyde transferase (EC 2.2.1.1), encoded by CpP54B96_1117.
- D-ribulose 5-phosphate(2-) <=> D-ribose 5-phosphate in the intracellular. D-ribose-5-phosphate aldose-ketose-isomerase (EC 5.3.1.20, 5.3.1.6), encoded by CpP54B96_1634.
- D-xylulose 5-phosphate(2-) <=> D-ribulose 5-phosphate(2-) in the intracellular. D-Ribulose-5-phosphate 3-epimerase (EC 5.1.3.1), encoded by CpP54B96_1136.
- D-xylulose 5-phosphate(2-) + D-erythrose 4-phosphate(2-) <=> D-glyceraldehyde 3-phosphate + beta-D-fructofuranose 6-phosphate(2-) in the intracellular. D-Fructose 6-phosphate:D-glyceraldehyde-3-phosphate glycolaldehyde transferase (EC 2.2.1.1), encoded by CpP54B96_1117.
- H(+) + 3-phosphonato-D-glyceroyl phosphate(4-) + NADPH <=> NADP(+) + D-glyceraldehyde 3-phosphate + phosphate in the intracellular. D-glyceraldehyde-3-phosphate:NADP+ oxidoreductase (phosphorylating) (EC 1.2.1.13, 1.2.1.59), encoded by CpP54B96_0705 or CpP54B96_1126.
- H(+) + oxaloacetate + NADPH <=> NADP(+) + (S)-malate in the intracellular. (S)-malate:NADP+ oxidoreductase (EC 1.1.1.299, 1.1.1.82), encoded by CpP54B96_1622.
- H(+) + NADH(2-) + oxaloacetate <=> NAD(+) + (S)-malate in the intracellular. (S)-malate:NAD+ oxidoreductase (EC 1.1.1.299, 1.1.1.37, 1.1.1.38), encoded by CpP54B96_1622.
- H2O + D-fructofuranose 1,6-bisphosphate(4-) <=> beta-D-fructofuranose 6-phosphate(2-) + phosphate in the intracellular. D-Fructose-1,6-bisphosphate 1-phosphohydrolase (EC 3.1.3.11), encoded by CpP54B96_0749 or CpP54B96_0891.
- D-erythrose 4-phosphate(2-) + glycerone phosphate <=> sedoheptulose 1,7-bisphosphate(4-) in the intracellular. Sedoheptulose 1,7-bisphosphate D-glyceraldehyde-3-phosphate-lyase (EC 4.1.2.-, 4.1.2.13), encoded by CpP54B96_1891.
- 3-phosphonato-D-glyceroyl phosphate(4-) + ADP <=> 3-phospho-D-glycerate + ATP in the intracellular. ATP:3-phospho-D-glycerate 1-phosphotransferase (EC 2.7.2.3), encoded by CpP54B96_1125.
- pyruvate + L-glutamate <=> 2-oxoglutarate + L-alanine zwitterion in the intracellular. L-Alanine:2-oxoglutarate aminotransferase (EC 2.6.1.2), encoded by CpP54B96_1957 or CpP54B96_1361.
- oxaloacetate + L-glutamate <=> 2-oxoglutarate + L-aspartate(1-) in the intracellular. L-Aspartate:2-oxoglutarate aminotransferase (EC 2.6.1.1), encoded by CpP54B96_1957.
- H(+) + oxaloacetate + phosphate <=> CO(2) + H2O + phosphoenolpyruvate in the intracellular. phosphate:oxaloacetate carboxy-lyase (adding phosphate;phosphoenolpyruvate-forming) (EC 4.1.1.31), encoded by CpP54B96_1123 or CpP54B96_1973.
- CO(2) + ADP + phosphoenolpyruvate <=> ATP + oxaloacetate in the intracellular. ATP:oxaloacetate carboxy-lyase (transphosphorylating;phosphoenolpyruvate-forming) (EC 4.1.1.49), encoded by CpP54B96_1123 or CpP54B96_1973.